Riboflavin metabolism in Saccharomyces cerevisiae S288C
Subsystem of Model Exported from COBRA Toolbox (hongzhonglu/yeast_GEM_multi_omics_analysis), a genome-scale metabolic model of Saccharomyces cerevisiae S288C. It holds 10 reactions and 12 genes.

1. 3,4-dihydroxy-2-butanone-4-phosphate synthase (r_0038)
   D-ribulose 5-phosphate -> 2-hydroxy-3-oxobutyl phosphate + formate + H+  (cytoplasm)
   Genes: RIB3

2. riboflavin synthase (r_0967)
   2-hydroxy-3-oxobutyl phosphate + 5-amino-6-(D-ribitylamino)uracil -> 6,7-dimethyl-8-(1-D-ribityl)lumazine + H+ + 2 H2O + phosphate  (cytoplasm)
   Genes: RIB4
   Note: model.S(601,738) curated (PR #222)

3. riboflavin synthase (r_0968)
   2 6,7-dimethyl-8-(1-D-ribityl)lumazine + H+ -> 5-amino-6-(D-ribitylamino)uracil + riboflavin  (cytoplasm)
   Genes: RIB5
   Note: model.S(601,739) curated (PR #222)

4. riboflavin-5-phosphate phosphohydrolase (r_4216)
   FMN + H2O <-> phosphate + riboflavin  (cytoplasm)
   Genes: DIA3
   Note: added after new annotation (PR #142)

5. acid phosphatase (secreted) (r_0116)
   FMN + H2O -> phosphate + riboflavin  (cytoplasm)
   Genes: PHO5 or PHO11 or PHO3 or PHO12

6. FMN adenylyltransferase (r_0440)
   ATP + FMN + H+ -> diphosphate + FAD  (cytoplasm)
   Genes: FAD1

7. GTP cyclohydrolase II (r_0525)
   GTP + 3 H2O -> 2,5-diamino-4-hydroxy-6-(5-phosphoribosylamino)pyrimidine + diphosphate + formate + 2 H+  (cytoplasm)
   Genes: RIB1

8. 2,5-diamino-6-ribosylamino-4(3H)-pyrimidinone 5'-phosphate reductase (NADPH) (r_0015)
   2,5-diamino-4-hydroxy-6-(5-phosphoribosylamino)pyrimidine + H+ + NADPH -> 2,5-diamino-6-(5-phosphono)ribitylamino-4(3H)-pyrimidinone + NADP(+)  (cytoplasm)
   Genes: RIB7

9. 2,5-diamino-6-ribitylamino-4(3H)-pyrimidinone 5'-phosphate deaminase (r_0014)
   2,5-diamino-6-(5-phosphono)ribitylamino-4(3H)-pyrimidinone + H+ + H2O -> 5-amino-6-(5-phosphoribitylamino)uracil + ammonium  (cytoplasm)
   Genes: RIB2
   Note: KEGG ID curated (PR #220)

10. pyrimidine phosphatase (r_2030)
   5-amino-6-(5-phosphoribitylamino)uracil + H2O -> 5-amino-6-(D-ribitylamino)uracil + phosphate  (cytoplasm)